Model Exported from COBRA Toolbox (hongzhonglu/yeast_GEM_multi_omics_analysis): Valine, leucine and isoleucine metabolism
Organism: Saccharomyces cerevisiae S288C
20 reactions and 11 genes.

- 2-oxobutanoate + H+ + pyruvate -> (S)-2-acetyl-2-hydroxybutanoate + CO2 in the cytoplasm. 2-aceto-2-hydroxybutanoate synthase, encoded by (ILV6 [YCL009C] and ILV2 [YMR108W]) or ILV2 [YMR108W].
- (S)-2-acetyl-2-hydroxybutanoate + H+ + NADPH -> (2R,3R)-2,3-dihydroxy-3-methylpentanoate + NADP(+) in the cytoplasm. ketol-acid reductoisomerase (2-aceto-2-hydroxybutanoate), encoded by ILV5 [YLR355C].
- (2R,3R)-2,3-dihydroxy-3-methylpentanoate -> (S)-3-methyl-2-oxopentanoate + H2O in the cytoplasm. dihydroxy-acid dehydratase (2,3-dihydroxy-3-methylpentanoate), encoded by ILV3 [YJR016C].
- 2-oxoglutarate + L-isoleucine <-> (S)-3-methyl-2-oxopentanoate + L-glutamate in the cytoplasm. isoleucine transaminase, encoded by BAT1 [YHR208W].
- 2-oxoglutarate + L-leucine <-> 4-methyl-2-oxopentanoate + L-glutamate in the cytoplasm. leucine transaminase, encoded by BAT1 [YHR208W].
- 2-oxoglutarate + L-valine <-> 3-methyl-2-oxobutanoate + L-glutamate in the cytoplasm. valine transaminase, mitochondiral, encoded by BAT1 [YHR208W].
- 3-methyl-2-oxobutanoate + acetyl-CoA + H2O -> 2-isopropylmalate + CoA + H+ in the cytoplasm. 2-isopropylmalate synthase, encoded by LEU4 [YNL104C].
- 3-methyl-2-oxobutanoate + acetyl-CoA + H2O -> 2-isopropylmalate + CoA + H+ in the cytoplasm. 2-isopropylmalate synthase, encoded by LEU4 [YNL104C] or LEU9 [YOR108W].
- 2-isopropylmaleic acid + H2O <-> 2-isopropylmalate in the cytoplasm. 2-isopropylmalate hydratase, encoded by LEU1 [YGL009C].
- (2S)-2-isopropyl-3-oxosuccinate + H+ -> 4-methyl-2-oxopentanoate + CO2 in the cytoplasm. 2-oxo-4-methyl-3-carboxypentanoate decarboxylation, no gene assigned.
- (2R,3S)-3-isopropylmalate <-> 2-isopropylmaleic acid + H2O in the cytoplasm. 3-isopropylmalate dehydratase, encoded by LEU1 [YGL009C].
- (2R,3S)-3-isopropylmalate + NAD -> (2S)-2-isopropyl-3-oxosuccinate + H+ + NADH in the cytoplasm. 3-isopropylmalate dehydrogenase, encoded by LEU2 [YCL018W].
- (2S)-2-isopropyl-3-oxosuccinate + H+ -> 4-methyl-2-oxopentanoate + CO2 in the cytoplasm. 2-oxo-4-methyl-3-carboxypentanoate decarboxylation, no gene assigned.
- 2-oxoglutarate + L-leucine <-> 4-methyl-2-oxopentanoate + L-glutamate in the cytoplasm. leucine transaminase, encoded by BAT2 [YJR148W].
- 2-oxoglutarate + L-isoleucine <-> (S)-3-methyl-2-oxopentanoate + L-glutamate in the cytoplasm. isoleucine transaminase, encoded by BAT2 [YJR148W].
- H+ + 2 pyruvate -> 2-acetyllactic acid + CO2 in the cytoplasm. acetolactate synthase, encoded by (ILV6 [YCL009C] and ILV2 [YMR108W]) or ILV2 [YMR108W].
- 2-acetyllactic acid + H+ + NADPH -> (R)-2,3-dihydroxy-3-methylbutanoate + NADP(+) in the cytoplasm. acetohydroxy acid isomeroreductase, encoded by ILV5 [YLR355C].
- (R)-2,3-dihydroxy-3-methylbutanoate -> 3-methyl-2-oxobutanoate + H2O in the cytoplasm. dihydroxy-acid dehydratase (2,3-dihydroxy-3-methylbutanoate), encoded by ILV3 [YJR016C].
- H2O + NAD + (S)-Methylmalonate semialdehyde <-> 2 H+ + NADH + Methylmalonate in the cytoplasm. (S)-Methylmalonate semialdehyde:NAD+ oxidoreductase, encoded by HFD1 [YMR110C]. added after new annotation (PR #142)
- NAD + (2R,3S)-3-methylmalate -> 2-oxobutanoate + CO2 + NADH in the cytoplasm. (2R,3S)-3-methylmalate:NAD+ oxidoreductase, no gene assigned. metabolites observed in metabolomics data (PR #156)

Genes: ILV6, ILV2, LEU1, LEU4, LEU9, LEU2, ILV5, ILV3, BAT2, BAT1, HFD1